# Cardiolipin Biosynthesis CL(11:0/17:0/a-21:0/i-24:0) (SMP0185021)

Organism: Homo sapiens
Category: Metabolite Pathway / Metabolic

## Description
Cardiolipin (CL) is an important component of the inner mitochondrial membrane where it constitutes about 20% of the total lipid composition. It is essential for the optimal function of numerous enzymes that are involved in mitochondrial energy metabolism (Wikipedia). Cardiolipin biosynthesis occurs mainly in the mitochondria, but there also exists an alternative synthesis route for CDP-diacylglycerol that takes place in the endoplasmic reticulum. This second route may supplement this pathway. All membrane-localized enzymes are coloured dark green in the image. First, dihydroxyacetone phosphate (or glycerone phosphate) from glycolysis is used by the cytosolic enzyme glycerol-3-phosphate dehydrogenase [NAD(+)] to synthesize sn-glycerol 3-phosphate. Second, the mitochondrial outer membrane enzyme glycerol-3-phosphate acyltransferase esterifies an acyl-group to the sn-1 position of sn-glycerol 3-phosphate to form 1-acyl-sn-glycerol 3-phosphate (lysophosphatidic acid or LPA). Third, the enzyme 1-acyl-sn-glycerol-3-phosphate acyltransferase converts LPA into phosphatidic acid (PA or 1,2-diacyl-sn-glycerol 3-phosphate) by esterifying an acyl-group to the sn-2 position of the glycerol backbone. PA is then transferred to the inner mitochondrial membrane to continue cardiolipin synthesis. Fourth, magnesium-dependent phosphatidate cytidylyltransferase catalyzes the conversion of PA into CDP-diacylglycerol. Fifth, CDP-diacylglycerol--glycerol-3-phosphate 3-phosphatidyltransferase synthesizes phosphatidylglycerophosphate (PGP). Sixth, phosphatidylglycerophosphatase and protein-tyrosine phosphatase dephosphorylates PGP to form phosphatidylglycerol (PG). Last, cardiolipin synthase catalyzes the synthesis of cardiolipin by transferring a phosphatidyl group from a second CDP-diacylglycerol to PG. It requires a divalent metal cation cofactor.

## Proteins
Glycerol-3-phosphate dehydrogenase [NAD(+)], cytoplasmic (GPD1, P21695); 1-Acyl-sn-glycerol-3-phosphate acyltransferase epsilon (AGPAT5, Q9NUQ2); Phosphatidate cytidylyltransferase 2 (CDS2, O95674); CDP-diacylglycerol--glycerol-3-phosphate 3-phosphatidyltransferase, mitochondrial (PGS1, Q32NB8); Phosphatidylglycerophosphatase and protein-tyrosine phosphatase 1 (PTPMT1, Q8WUK0); Cardiolipin synthase (CRLS1, Q9UJA2); Glycerol-3-phosphate acyltransferase

## Genes in the diagram
GPAM

## Metabolites
CDP-DG(a-21:0/i-24:0); Coenzyme A; Cytidine monophosphate; Cytidine triphosphate; Dihydroxyacetone phosphate; Glycerol 3-phosphate; Heptadecanoyl-CoA; Hydrogen Ion; NAD; NADH; PG(16:0/16:0); Phosphate; Pyrophosphate; Undecanoyl-CoA; Water

## Reactions among these elements
1. Dihydroxyacetone phosphate + NADH => Glycerol 3-phosphate + NAD; catalyst: Glycerol-3-phosphate dehydrogenase [NAD(+)], cytoplasmic (GPD1)

## References
PMID 16678169, PMID 21173190, PMID 22409430, PMID 18238778, PMID 16460752, PMID 24549054, PMID 7772607, PMID 14702039, PMID 17974005